1263007.0 (lanl/friendlyNets): Pyrimidine metabolism
Organism: Firmicutes bacterium CAG:176
54 reactions and 24 genes.
The model file names no subsystems; reactions are grouped by the subsystem or pathway that their identifiers have in BiGG, VMH, KEGG or MetaCyc, so a group may be only a fragment of its pathway.

1. ATP:CMP phosphotransferase, EC 2.7.4.14, 2.7.4.25
   ATP + CMP + H+ <=> ADP + CDP  (cytosol)
   Genes: CDA82024.1 or CDA82313.1

2. ATP:CDP phosphotransferase, EC 2.7.4.6
   ATP + CDP => ADP + CTP  (cytosol)

3. 2'-Deoxyuridine 5'-triphosphate:oxydized-thioredoxin 2'-oxidoreductase, EC 1.17.4.2
   trdrd + CTP => trdox + H2O + dCTP  (cytosol)
   Genes: CDA81012.1

4. dCTP:cytidine 5'-phosphotransferase, EC 2.7.1.48
   dCTP + Cytidine <=> CMP + H+ + dCDP  (cytosol)
   Genes: CDA81775.1 or CDA82025.1 or CDA82065.1

5. ATP:dCMP phosphotransferase, EC 2.7.4.14, 2.7.4.25
   dCMP + ATP + H+ <=> dCDP + ADP  (cytosol)
   Genes: CDA82024.1 or CDA82313.1

6. dCTP:uridine 5'-phosphotransferase, EC 2.7.1.48
   Uridine + dCTP <=> H+ + UMP + dCDP  (cytosol)
   Genes: CDA81775.1 or CDA82025.1 or CDA82065.1

7. dATP:uridine 5'-phosphotransferase, EC 2.7.1.48
   dATP + Uridine <=> UMP + dADP + H+  (cytosol)
   Genes: CDA81775.1 or CDA82025.1 or CDA82065.1

8. Uridine 5'-monophosphate phosphohydrolase, EC 3.1.3.5
   H2O + UMP => Phosphate + Uridine  (cytosol)
   Genes: CDA81466.1

9. dTTP:uridine 5'-phosphotransferase, EC 2.7.1.48
   Uridine + TTP => H+ + UMP + dTDP  (cytosol)
   Genes: CDA81775.1 or CDA82025.1 or CDA82065.1

10. dGTP:uridine 5'-phosphotransferase, EC 2.7.1.48
   dGTP + Uridine <=> H+ + UMP + dGDP  (cytosol)
   Genes: CDA81775.1 or CDA82025.1 or CDA82065.1

11. ATP:UMP phosphotransferase, EC 2.7.4.14, 2.7.4.22, 2.7.4.4
   ATP + H+ + UMP <=> ADP + UDP  (cytosol)
   Genes: CDA81412.1

12. dUTP:uridine 5'-phosphotransferase, EC 2.7.1.48
   Uridine + dUTP <=> H+ + UMP + dUDP  (cytosol)
   Genes: CDA81775.1 or CDA82025.1 or CDA82065.1

13. ITP:uridine 5'-phosphotransferase, EC 2.7.1.48
   ITP + Uridine <=> H+ + IDP + UMP  (cytosol)
   Genes: CDA82065.1

14. ITP:cytidine 5'-phosphotransferase, EC 2.7.1.48
   ITP + Cytidine <=> IDP + CMP + H+  (cytosol)
   Genes: CDA82065.1

15. dUTP:cytidine 5'-phosphotransferase, EC 2.7.1.48
   dUTP + Cytidine <=> dUDP + CMP + H+  (cytosol)
   Genes: CDA81775.1 or CDA82025.1 or CDA82065.1

16. ATP:dUMP phosphotransferase, EC 2.7.4.4, 2.7.4.9
   ATP + H+ + dUMP <=> ADP + dUDP  (cytosol)
   Genes: CDA82098.1

17. dGTP:cytidine 5'-phosphotransferase, EC 2.7.1.48
   dGTP + Cytidine <=> CMP + H+ + dGDP  (cytosol)
   Genes: CDA81775.1 or CDA82025.1 or CDA82065.1

18. ATP:dTMP phosphotransferase, EC 2.7.4.12, 2.7.4.13, 2.7.4.9
   ATP + H+ + dTMP <=> ADP + dTDP  (cytosol)
   Genes: CDA82098.1

19. ATP:dTDP phosphotransferase, EC 2.7.4.6
   ATP + dTDP => ADP + TTP  (cytosol)

20. dTTP:cytidine 5'-phosphotransferase, EC 2.7.1.48
   TTP + Cytidine => CMP + H+ + dTDP  (cytosol)
   Genes: CDA81775.1 or CDA82025.1 or CDA82065.1

21. UTP:uridine 5'-phosphotransferase, EC 2.7.1.48
   UTP + Uridine => UDP + H+ + UMP  (cytosol)
   Genes: CDA81775.1 or CDA82025.1 or CDA82065.1

22. Uridine:phosphate alpha-D-ribosyltransferase, EC 2.4.2.2, 2.4.2.3
   Phosphate + Uridine <=> Uracil + Ribose 1-phosphate  (cytosol)
   Genes: CDA81120.1

23. uracil hydro-lyase (adding D-ribose 5-phosphate;pseudouridine-5'-phosphate-forming), EC 3.2.-.-, 4.2.1.70
   Uracil + ribose-5-phosphate => H2O + Pseudouridine 5'-phosphate  (cytosol)
   Genes: CDA81615.1 or CDA82254.1

24. UMP:diphosphate phospho-alpha-D-ribosyltransferase, EC 2.4.2.9
   Uracil + PRPP => PPi + H+ + UMP  (cytosol)
   Genes: CDA82017.1

25. deoxyuridine:orthophosphate 2-deoxy-D-ribosyltransferase, EC 2.4.2.1, 2.4.2.23, 2.4.2.3
   Phosphate + Deoxyuridine <=> Uracil + deoxyribose-1-phosphate  (cytosol)
   Genes: CDA82262.1

26. GTP:uridine 5'-phosphotransferase, EC 2.7.1.48
   GTP + Uridine => GDP + H+ + UMP  (cytosol)
   Genes: CDA82065.1

27. ATP:uridine 5'-phosphotransferase, EC 2.7.1.48
   ATP + Uridine => ADP + H+ + UMP  (cytosol)
   Genes: CDA82065.1

28. dATP:cytidine 5'-phosphotransferase, EC 2.7.1.48
   dATP + Cytidine <=> CMP + H+ + dADP  (cytosol)
   Genes: CDA81775.1 or CDA82025.1 or CDA82065.1

29. NADPH:oxidized-thioredoxin oxidoreductase, EC 1.6.4.5, 1.8.1.9
   NADPH + H+ + trdox => NADP + trdrd  (cytosol)

30. 2'-Deoxyuridine 5'-triphosphate:oxydized-thioredoxin 2'-oxidoreductase, EC 1.17.4.2
   UTP + trdrd => H2O + dUTP + trdox  (cytosol)
   Genes: CDA81012.1

31. dUTP nucleotidohydrolase, EC 3.6.1.19, 3.6.1.23
   H2O + dUTP => PPi + 2 H+ + dUMP  (cytosol)
   Genes: CDA81948.1

32. 2'-Deoxyuridine 5'-monophosphate phosphohydrolase, EC 3.1.3.5
   H2O + dUMP => Phosphate + Deoxyuridine  (cytosol)
   Genes: CDA81466.1

33. ATP:deoxyuridine 5'-phosphotransferase, EC 2.7.1.21
   Deoxyuridine + ATP => ADP + H+ + dUMP  (cytosol)
   Genes: CDA81980.1

34. 5,10-Methylenetetrahydrofolate:dUMP C-methyltransferase, EC 2.1.1.45
   5-10-Methylenetetrahydrofolate + dUMP => dTMP + Dihydrofolate  (cytosol)
   Genes: CDA82079.1

35. Thymidylate 5'-phosphohydrolase, EC 3.1.3.35, 3.1.3.5
   dTMP + H2O => Thymidine + Phosphate  (cytosol)
   Genes: CDA81466.1

36. ATP:thymidine 5'-phosphotransferase, EC 2.7.1.21
   ATP + Thymidine => ADP + H+ + dTMP  (cytosol)
   Genes: CDA81980.1

37. CTP diphosphohydrolase (diphosphate-forming), EC 3.6.1.-, 3.6.1.65, 3.6.1.8
   H2O + CTP => PPi + CMP + 2 H+  (cytosol)
   Genes: CDA81906.1

38. 2'-Deoxycytidine 5'-monophosphate phosphohydrolase, EC 3.1.3.-, 3.1.3.5
   H2O + dCMP => Deoxycytidine + Phosphate  (cytosol)
   Genes: CDA81466.1

39. Deoxycytidine aminohydrolase, EC 3.5.4.14, 3.5.4.5
   H2O + H+ + Deoxycytidine => NH3 + Deoxyuridine  (cytosol)
   Genes: CDA81389.1

40. dCMP aminohydrolase, EC 3.5.4.12
   H2O + H+ + dCMP => dUMP + NH3  (cytosol)
   Genes: CDA81509.1

41. 2',3'-Cyclic CMP 3'-nucleotidohydrolase, EC 3.1.4.16
   2',3'-Cyclic CMP + H2O => 3'-CMP + H+  (cytosol)
   Genes: CDA81209.1

42. ATP:pseudouridine 5'-phosphotransferase, EC 2.7.1.83
   Pseudouridine + ATP => Pseudouridine 5'-phosphate + ADP + H+  (cytosol)
   Genes: CDA82253.1

43. Cytidine-5'-monophosphate phosphohydrolase, EC 3.1.3.5, 3.1.3.91
   H2O + CMP => Phosphate + Cytidine  (cytosol)
   Genes: CDA81466.1

44. GTP:cytidine 5'-phosphotransferase, EC 2.7.1.-, 2.7.1.48
   GTP + Cytidine => GDP + CMP + H+  (cytosol)
   Genes: CDA82065.1

45. ATP:cytidine 5'-phosphotransferase, EC 2.7.1.-, 2.7.1.213, 2.7.1.48
   ATP + Cytidine => ADP + CMP + H+  (cytosol)
   Genes: CDA82065.1

46. UTP:cytidine 5'-phosphotransferase, EC 2.7.1.48
   UTP + Cytidine => UDP + CMP + H+  (cytosol)
   Genes: CDA82065.1

47. Cytidine aminohydrolase, EC 3.5.4.5
   H2O + H+ + Cytidine => NH3 + Uridine  (cytosol)
   Genes: CDA81389.1

48. 2',3'-Cyclic UMP 3'-nucleotidohydrolase, EC 3.1.4.16
   2',3'-Cyclic UMP + H2O => 3'-UMP + H+  (cytosol)
   Genes: CDA81209.1

49. 5,6-Dihydrouracil amidohydrolase, EC 3.5.2.2
   Hydrouracil + H2O => 3-Ureidopropanoate + H+  (cytosol)
   Genes: CDA81332.1

50. 5,6-Dihydrothymine amidohydrolase, EC 3.5.2.2
   Dihydrothymine + H2O => 3-Ureidoisobutyrate + H+  (cytosol)
   Genes: CDA81332.1

51. ATP:UDP phosphotransferase, EC 2.7.4.6
   ATP + UDP => ADP + UTP  (cytosol)

52. Uridine triphosphate pyrophosphohydrolase, EC 3.6.1.19, 3.6.1.8
   UTP + H2O => PPi + 2 H+ + UMP  (cytosol)
   Genes: CDA81906.1

53. UTP:L-glutamine amido-ligase (ADP-forming), EC 6.3.4.2
   H2O + ATP + L-Glutamine + UTP => ADP + Phosphate + L-Glutamate + CTP + 2 H+  (cytosol)
   Genes: CDA82105.1

54. UTP:ammonia ligase(ADP-forming), EC 6.3.4.2
   ATP + NH3 + UTP => ADP + Phosphate + CTP + 2 H+  (cytosol)
   Genes: CDA82105.1

Genes: CDA82024.1, CDA82313.1, CDA81775.1, CDA82025.1, CDA82065.1, CDA81466.1, CDA81012.1, CDA81509.1, CDA81209.1, CDA81906.1, CDA82253.1, CDA81980.1, CDA81615.1, CDA82254.1, CDA82017.1, CDA82105.1, CDA81120.1, CDA82098.1, CDA81389.1, CDA81332.1, CDA81412.1, CDA82262.1, CDA81948.1, CDA82079.1